Metabolic pathways - Paracoccus zhejiangensis (part 2 of 9)
KEGG pathway pzh01100
Organism: Paracoccus zhejiangensis (Prokaryotes > Bacteria > Alphaproteobacteria > Paracoccus)
Genes are placed on KEGG's reference pathway by orthology. The organism may not use every step.

## De novo purine biosynthesis, PRPP + glutamine => IMP (module M00048, complete in this genome)
(4) 5'-Phosphoribosyl-N-formylglycinamide <=> 2-(Formamido)-N1-(5'-phosphoribosyl)acetamidine. ATP + 5'-Phosphoribosyl-N-formylglycinamide + L-Glutamine + H2O <=> ADP + Orthophosphate + 2-(Formamido)-N1-(5'-phosphoribosyl)acetamidine + L-Glutamate (R04463, EC 6.3.5.3). Catalysed by phosphoribosylformylglycinamidine synthase subunit PurS: CX676_09670; phosphoribosylformylglycinamidine synthase subunit PurQ / glutaminase: CX676_00055; phosphoribosylformylglycinamidine synthase subunit PurL: CX676_03010.
(5) 2-(Formamido)-N1-(5'-phosphoribosyl)acetamidine <=> Aminoimidazole ribotide. ATP + 2-(Formamido)-N1-(5'-phosphoribosyl)acetamidine <=> ADP + Orthophosphate + Aminoimidazole ribotide (R04208, EC 6.3.3.1). Catalysed by phosphoribosylformylglycinamidine cyclo-ligase: CX676_02005.
(6) Aminoimidazole ribotide <=> 5-Carboxyamino-1-(5-phospho-D-ribosyl)imidazole. ATP + Aminoimidazole ribotide + HCO3- <=> ADP + Orthophosphate + 5-Carboxyamino-1-(5-phospho-D-ribosyl)imidazole (R07404, EC 6.3.4.18). Catalysed by 5-(carboxyamino)imidazole ribonucleotide synthase: CX676_02890.
(7) 5-Carboxyamino-1-(5-phospho-D-ribosyl)imidazole <=> 1-(5-Phospho-D-ribosyl)-5-amino-4-imidazolecarboxylate (R07405, EC 5.4.99.18). Catalysed by 5-(carboxyamino)imidazole ribonucleotide mutase: purE (CX676_02885).
(8) 1-(5-Phospho-D-ribosyl)-5-amino-4-imidazolecarboxylate <=> 1-(5'-Phosphoribosyl)-5-amino-4-(N-succinocarboxamide)-imidazole. ATP + 1-(5-Phospho-D-ribosyl)-5-amino-4-imidazolecarboxylate + L-Aspartate <=> ADP + Orthophosphate + 1-(5'-Phosphoribosyl)-5-amino-4-(N-succinocarboxamide)-imidazole (R04591, EC 6.3.2.6). Catalysed by phosphoribosylaminoimidazole-succinocarboxamide synthase: CX676_09675.
(9) 1-(5'-Phosphoribosyl)-5-amino-4-(N-succinocarboxamide)-imidazole <=> 1-(5'-Phosphoribosyl)-5-amino-4-imidazolecarboxamide. 1-(5'-Phosphoribosyl)-5-amino-4-(N-succinocarboxamide)-imidazole <=> Fumarate + 1-(5'-Phosphoribosyl)-5-amino-4-imidazolecarboxamide (R04559, EC 4.3.2.2). Catalysed by adenylosuccinate lyase: CX676_09330.
(10) 1-(5'-Phosphoribosyl)-5-amino-4-imidazolecarboxamide <=> 1-(5'-Phosphoribosyl)-5-formamido-4-imidazolecarboxamide. 10-Formyltetrahydrofolate + 1-(5'-Phosphoribosyl)-5-amino-4-imidazolecarboxamide <=> Tetrahydrofolate + 1-(5'-Phosphoribosyl)-5-formamido-4-imidazolecarboxamide (R04560, EC 2.1.2.3). Catalysed by phosphoribosylaminoimidazolecarboxamide formyltransferase / IMP cyclohydrolase: purH (CX676_13050).
(11) 1-(5'-Phosphoribosyl)-5-formamido-4-imidazolecarboxamide <=> IMP. IMP + H2O <=> 1-(5'-Phosphoribosyl)-5-formamido-4-imidazolecarboxamide (R01127, EC 3.5.4.10). Catalysed by phosphoribosylaminoimidazolecarboxamide formyltransferase / IMP cyclohydrolase: purH.

## Cobalamin biosynthesis, aerobic, uroporphyrinogen III => precorrin 2 => cobyrinate a,c-diamide (module M00925, complete in this genome)
(1) Uroporphyrinogen III <=> Precorrin 2. 2 S-Adenosyl-L-methionine + Uroporphyrinogen III <=> 2 S-Adenosyl-L-homocysteine + Precorrin 2 (R03194, EC 2.1.1.107). Catalysed by uroporphyrin-III C-methyltransferase: cobA (CX676_17480).
(2) Precorrin 2 <=> Precorrin 3A. S-Adenosyl-L-methionine + Precorrin 2 <=> S-Adenosyl-L-homocysteine + Precorrin 3A + H+ (R03948, EC 2.1.1.130). Catalysed by precorrin-2/cobalt-factor-2 C20-methyltransferase: CX676_19970.
(3) Precorrin 3A <=> Precorrin 3B. Precorrin 3A + Oxygen + NADH + H+ <=> Precorrin 3B + NAD+ + H2O (R05217, EC 1.14.13.83). Catalysed by precorrin-3B synthase: cobG (CX676_19960).
(4) Precorrin 3B <=> Precorrin 4. S-Adenosyl-L-methionine + Precorrin 3B <=> S-Adenosyl-L-homocysteine + Precorrin 4 (R05180, EC 2.1.1.131). Catalysed by precorrin-3B C17-methyltransferase / cobalt-factor III methyltransferase: cobJ (CX676_19975).
(5) Precorrin 4 <=> Precorrin 5. S-Adenosyl-L-methionine + Precorrin 4 <=> S-Adenosyl-L-homocysteine + Precorrin 5 (R05181, EC 2.1.1.133). Catalysed by precorrin-4/cobalt-precorrin-4 C11-methyltransferase: cobM (CX676_19995).
(6) Precorrin 5 <=> Precorrin 6X. Precorrin 6X + Acetate + S-Adenosyl-L-homocysteine <=> Precorrin 5 + S-Adenosyl-L-methionine + H2O (R05219, EC 2.1.1.152). Catalysed by precorrin-6A synthase: CX676_20010.
(7) Precorrin 6X <=> Precorrin 6Y. Precorrin 6Y + NADP+ <=> Precorrin 6X + NADPH + H+ (R05150, EC 1.3.1.54). Catalysed by precorrin-6A/cobalt-precorrin-6A reductase: CX676_19980.
(8) Precorrin 6Y <=> Precorrin 8X. 2 S-Adenosyl-L-methionine + Precorrin 6Y <=> 2 S-Adenosyl-L-homocysteine + Precorrin 8X + CO2 (R05149, EC 2.1.1.132). Catalysed by precorrin-6B C5,15-methyltransferase / cobalt-precorrin-6B C5,C15-methyltransferase: CX676_19985.
(9) Precorrin 8X <=> Hydrogenobyrinate (R05177, EC 5.4.99.61). Catalysed by precorrin-8X/cobalt-precorrin-8 methylmutase: CX676_19965.
(10) Hydrogenobyrinate <=> Hydrogenobyrinate a,c diamide. Hydrogenobyrinate + 2 L-Glutamine + 2 ATP + 2 H2O <=> Hydrogenobyrinate a,c diamide + 2 Orthophosphate + 2 L-Glutamate + 2 ADP (R05224, EC 6.3.5.9). Catalysed by cobyrinic acid a,c-diamide synthase: CX676_20000.
(11) Hydrogenobyrinate a,c diamide <=> Cob(II)yrinate a,c diamide. Hydrogenobyrinate a,c diamide + Cobalt ion + ATP + H2O <=> Cob(II)yrinate a,c diamide + Orthophosphate + ADP + H+ (R05227, EC 6.6.1.2). Catalysed by cobaltochelatase CobN: CX676_19955; cobaltochelatase CobS: cobS (CX676_00255); cobaltochelatase CobT: cobT (CX676_08345).

## Glycolysis (Embden-Meyerhof pathway), glucose => pyruvate (module M00001, complete in this genome)
(1) alpha-D-Glucose <=> alpha-D-Glucose 6-phosphate. ATP + alpha-D-Glucose <=> ADP + alpha-D-Glucose 6-phosphate (R01786, EC 2.7.1.2). Catalysed by glucokinase: CX676_13850.
(2) alpha-D-Glucose 6-phosphate <=> D-Fructose 6-phosphate. Reaction R13199 (CX676_02195), as in step 9 of module M00004.
(3) D-Fructose 6-phosphate <=> D-Fructose 1,6-bisphosphate. ATP + D-Fructose 6-phosphate <=> ADP + D-Fructose 1,6-bisphosphate (R00756, EC 2.7.1.11). Catalysed by 6-phosphofructokinase 2: CX676_09805.
(4) D-Fructose 1,6-bisphosphate <=> Glycerone phosphate + D-Glyceraldehyde 3-phosphate (R01068, EC 4.1.2.13). Catalysed by fructose-bisphosphate aldolase, class I: CX676_05975.
(5) Glycerone phosphate <=> D-Glyceraldehyde 3-phosphate. D-Glyceraldehyde 3-phosphate <=> Glycerone phosphate (R01015, EC 5.3.1.1). Catalysed by triosephosphate isomerase (TIM): CX676_06335.
(6) D-Glyceraldehyde 3-phosphate <=> 3-Phospho-D-glyceroyl phosphate. D-Glyceraldehyde 3-phosphate + Orthophosphate + NAD+ <=> 3-Phospho-D-glyceroyl phosphate + NADH + H+ (R01061, EC 1.2.1.12). Catalysed by glyceraldehyde 3-phosphate dehydrogenase (phosphorylating): gap (CX676_09340).
(7) 3-Phospho-D-glyceroyl phosphate <=> 3-Phospho-D-glycerate. ATP + 3-Phospho-D-glycerate <=> ADP + 3-Phospho-D-glyceroyl phosphate (R01512, EC 2.7.2.3). Catalysed by phosphoglycerate kinase: pgk (CX676_05985).
(8) 3-Phospho-D-glycerate <=> 2-Phospho-D-glycerate. 2-Phospho-D-glycerate <=> 3-Phospho-D-glycerate (R01518, EC 5.4.2.12). Catalysed by 2,3-bisphosphoglycerate-independent phosphoglycerate mutase: CX676_10865.
(9) 2-Phospho-D-glycerate <=> Phosphoenolpyruvate. 2-Phospho-D-glycerate <=> Phosphoenolpyruvate + H2O (R00658, EC 4.2.1.11). Catalysed by enolase 1/2/3: CX676_04685.
(10) Phosphoenolpyruvate <=> Pyruvate. ATP + Pyruvate <=> ADP + Phosphoenolpyruvate (R00200, EC 2.7.1.40). Catalysed by pyruvate kinase: pyk (CX676_16995).

## Lysine biosynthesis, succinyl-DAP pathway, aspartate => lysine (module M00016, complete in this genome)
(1) L-Aspartate <=> 4-Phospho-L-aspartate. ATP + L-Aspartate <=> ADP + 4-Phospho-L-aspartate (R00480, EC 2.7.2.4). Catalysed by aspartate kinase: CX676_15500.
(2) 4-Phospho-L-aspartate <=> L-Aspartate 4-semialdehyde. L-Aspartate 4-semialdehyde + Orthophosphate + NADP+ <=> 4-Phospho-L-aspartate + NADPH + H+ (R02291, EC 1.2.1.11). Catalysed by aspartate-semialdehyde dehydrogenase: CX676_14155.
(3) L-Aspartate 4-semialdehyde <=> (2S,4S)-4-Hydroxy-2,3,4,5-tetrahydrodipicolinate. L-Aspartate 4-semialdehyde + Pyruvate <=> (2S,4S)-4-Hydroxy-2,3,4,5-tetrahydrodipicolinate + H2O (R10147, EC 4.3.3.7). Catalysed by 4-hydroxy-tetrahydrodipicolinate synthase: CX676_02070, CX676_04290, CX676_13315, CX676_13390.
(4) (2S,4S)-4-Hydroxy-2,3,4,5-tetrahydrodipicolinate <=> 2,3,4,5-Tetrahydrodipicolinate. 2,3,4,5-Tetrahydrodipicolinate + NAD+ + H2O <=> (2S,4S)-4-Hydroxy-2,3,4,5-tetrahydrodipicolinate + NADH + H+ (R04198, EC 1.17.1.8). Catalysed by 4-hydroxy-tetrahydrodipicolinate reductase: CX676_13990. Alternatively: 2,3,4,5-Tetrahydrodipicolinate + NADP+ + H2O <=> (2S,4S)-4-Hydroxy-2,3,4,5-tetrahydrodipicolinate + NADPH + H+ (R04199, EC 1.17.1.8). Catalysed by 4-hydroxy-tetrahydrodipicolinate reductase: CX676_13990.
(5) 2,3,4,5-Tetrahydrodipicolinate <=> N-Succinyl-2-L-amino-6-oxoheptanedioate. Succinyl-CoA + 2,3,4,5-Tetrahydrodipicolinate + H2O <=> CoA + N-Succinyl-2-L-amino-6-oxoheptanedioate (R04365, EC 2.3.1.117). Catalysed by 2,3,4,5-tetrahydropyridine-2,6-dicarboxylate N-succinyltransferase: dapD (CX676_15270).
(6) N-Succinyl-2-L-amino-6-oxoheptanedioate <=> N-Succinyl-LL-2,6-diaminoheptanedioate. N-Succinyl-LL-2,6-diaminoheptanedioate + 2-Oxoglutarate <=> N-Succinyl-2-L-amino-6-oxoheptanedioate + L-Glutamate (R04475, EC 2.6.1.17). Catalysed by acetylornithine/N-succinyldiaminopimelate aminotransferase: CX676_10560.
(7) N-Succinyl-LL-2,6-diaminoheptanedioate <=> LL-2,6-Diaminoheptanedioate. N-Succinyl-LL-2,6-diaminoheptanedioate + H2O <=> Succinate + LL-2,6-Diaminoheptanedioate (R02734, EC 3.5.1.18). Catalysed by succinyl-diaminopimelate desuccinylase: CX676_16790, CX676_18110.
(8) LL-2,6-Diaminoheptanedioate <=> meso-2,6-Diaminoheptanedioate (R02735, EC 5.1.1.7). Catalysed by diaminopimelate epimerase: CX676_10355.
(9) meso-2,6-Diaminoheptanedioate <=> L-Lysine. meso-2,6-Diaminoheptanedioate <=> L-Lysine + CO2 (R00451, EC 4.1.1.20). Catalysed by diaminopimelate decarboxylase: lysA (CX676_11570).

## Cobalamin biosynthesis, cobyrinate a,c-diamide => cobalamin (module M00122, complete in this genome)
(1) Cob(II)yrinate a,c diamide <=> Adenosyl cobyrinate a,c diamide. 2 ATP + 2 Cob(II)yrinate a,c diamide + [Reduced NADPH---hemoprotein reductase] <=> 2 Triphosphate + 2 Adenosyl cobyrinate a,c diamide + [Oxidized NADPH---hemoprotein reductase] (R12184, EC 2.5.1.17). Catalysed by cob(I)alamin adenosyltransferase: CX676_11350; cob(I)alamin adenosyltransferase: cobO (CX676_02725).
(2) Adenosyl cobyrinate a,c diamide <=> Adenosyl cobyrinate hexaamide. Adenosyl cobyrinate a,c diamide + 4 L-Glutamine + 4 ATP + 4 H2O <=> Adenosyl cobyrinate hexaamide + 4 L-Glutamate + 4 Orthophosphate + 4 ADP (R05225, EC 6.3.5.10). Catalysed by adenosylcobyric acid synthase: CX676_00155.
(3) Adenosyl cobyrinate hexaamide <=> Adenosyl cobinamide. ATP + Adenosyl cobyrinate hexaamide + (R)-1-Aminopropan-2-ol <=> ADP + Orthophosphate + Adenosyl cobinamide (R07302, EC 6.3.1.10). Catalysed by cobalamin biosynthesis protein CobC: CX676_00160; adenosylcobinamide-phosphate synthase: cobD (CX676_05645).
(4) Adenosyl cobinamide <=> Adenosyl cobinamide phosphate. Adenosyl cobinamide + ATP <=> Adenosyl cobinamide phosphate + ADP (R05221, EC 2.7.1.156). Catalysed by adenosylcobinamide kinase / adenosylcobinamide-phosphate guanylyltransferase: CX676_04715. Alternatively: Adenosyl cobinamide + GTP <=> Adenosyl cobinamide phosphate + GDP (R06558, EC 2.7.1.156). Catalysed by adenosylcobinamide kinase / adenosylcobinamide-phosphate guanylyltransferase: CX676_04715.
Alternative to steps 3-4: Adenosyl cobyrinate hexaamide <=> Adenosyl cobinamide phosphate. Adenosyl cobyrinate hexaamide + D-1-Aminopropan-2-ol O-phosphate + ATP <=> Adenosyl cobinamide phosphate + ADP + Orthophosphate (R06529, EC 6.3.1.10). Catalysed by cobalamin biosynthesis protein CobC: CX676_00160; adenosylcobinamide-phosphate synthase: cobD.
(5) Adenosyl cobinamide phosphate <=> Adenosine-GDP-cobinamide. Adenosyl cobinamide phosphate + GTP <=> Adenosine-GDP-cobinamide + Diphosphate (R05222, EC 2.7.7.62). Catalysed by adenosylcobinamide kinase / adenosylcobinamide-phosphate guanylyltransferase: CX676_04715.
(6) New starting compound: Dimethylbenzimidazole <=> N1-(5-Phospho-alpha-D-ribosyl)-5,6-dimethylbenzimidazole. Nicotinate D-ribonucleotide + Dimethylbenzimidazole <=> Nicotinate + N1-(5-Phospho-alpha-D-ribosyl)-5,6-dimethylbenzimidazole + H+ (R04148, EC 2.4.2.21). Catalysed by nicotinate-nucleotide--dimethylbenzimidazole phosphoribosyltransferase: cobT (CX676_04710).
(7) N1-(5-Phospho-alpha-D-ribosyl)-5,6-dimethylbenzimidazole <=> alpha-Ribazole. N1-(5-Phospho-alpha-D-ribosyl)-5,6-dimethylbenzimidazole + H2O <=> alpha-Ribazole + Orthophosphate (R04594, EC 3.1.3.73). Catalysed by alpha-ribazole phosphatase: CX676_05640.
(8) Adenosine-GDP-cobinamide + alpha-Ribazole <=> Cobamide coenzyme. Cobamide coenzyme + GMP <=> Adenosine-GDP-cobinamide + alpha-Ribazole (R05223, EC 2.7.8.26). Catalysed by adenosylcobinamide-GDP ribazoletransferase: cobS (CX676_04705).

## Gluconeogenesis, oxaloacetate => fructose-6P (module M00003, complete in this genome)
(1) Oxaloacetate <=> Phosphoenolpyruvate. ATP + Oxaloacetate <=> ADP + Phosphoenolpyruvate + CO2 (R00341, EC 4.1.1.49). Catalysed by phosphoenolpyruvate carboxykinase (ATP): CX676_10520.
(2) Phosphoenolpyruvate <=> 2-Phospho-D-glycerate. Reaction R00658 (CX676_04685), as in step 9 of module M00001.
(3) 2-Phospho-D-glycerate <=> 3-Phospho-D-glycerate. Reaction R01518 (CX676_10865), as in step 8 of module M00001.
(4) 3-Phospho-D-glycerate <=> 3-Phospho-D-glyceroyl phosphate. Reaction R01512 (pgk), as in step 7 of module M00001.
(5) 3-Phospho-D-glyceroyl phosphate <=> D-Glyceraldehyde 3-phosphate. Reaction R01061 (gap), as in step 6 of module M00001.
(6) D-Glyceraldehyde 3-phosphate <=> Glycerone phosphate. Reaction R01015 (CX676_06335), as in step 5 of module M00001.
(7) Glycerone phosphate + D-Glyceraldehyde 3-phosphate <=> D-Fructose 1,6-bisphosphate. Reaction R01068 (CX676_05975), as in step 4 of module M00001.
(8) D-Fructose 1,6-bisphosphate <=> D-Fructose 6-phosphate. D-Fructose 1,6-bisphosphate + H2O <=> D-Fructose 6-phosphate + Orthophosphate (R00762, EC 3.1.3.11). Catalysed by fructose-1,6-bisphosphatase I: CX676_06595; fructose-1,6-bisphosphatase II / sedoheptulose-1,7-bisphosphatase: glpX (CX676_01855).

## Benzoate degradation, benzoate => catechol / methylbenzoate => methylcatechol (module M00551, complete in this genome)
(1) Benzoate <=> (1R,6S)-1,6-Dihydroxycyclohexa-2,4-diene-1-carboxylate. Benzoate + NADH + H+ + Oxygen <=> (1R,6S)-1,6-Dihydroxycyclohexa-2,4-diene-1-carboxylate + NAD+ (R05621, EC 1.14.12.10). Catalysed by benzoate/toluate 1,2-dioxygenase subunit alpha: benA (CX676_12375); benzoate/toluate 1,2-dioxygenase subunit beta: benB (CX676_12380); benzoate/toluate 1,2-dioxygenase reductase component: CX676_12385.
(2) (1R,6S)-1,6-Dihydroxycyclohexa-2,4-diene-1-carboxylate <=> Catechol. (1R,6S)-1,6-Dihydroxycyclohexa-2,4-diene-1-carboxylate + NAD+ <=> Catechol + NADH + CO2 + H+ (R00813, EC 1.3.1.25). Catalysed by dihydroxycyclohexadiene carboxylate dehydrogenase: benD (CX676_12390).
(3) New starting compound: Toluate <=> cis-1,2-Dihydroxy-4-methylcyclohexa-3,5-diene-1-carboxylate. Toluate + Oxygen + NADH + H+ <=> cis-1,2-Dihydroxy-4-methylcyclohexa-3,5-diene-1-carboxylate + NAD+ (R05290, EC 1.14.12.-). Catalysed by benzoate/toluate 1,2-dioxygenase subunit alpha: benA; benzoate/toluate 1,2-dioxygenase subunit beta: benB; benzoate/toluate 1,2-dioxygenase reductase component: CX676_12385.
(4) cis-1,2-Dihydroxy-4-methylcyclohexa-3,5-diene-1-carboxylate <=> 4-Methylcatechol. cis-1,2-Dihydroxy-4-methylcyclohexa-3,5-diene-1-carboxylate + NAD+ <=> 4-Methylcatechol + CO2 + NADH + H+ (R05292, EC 1.3.1.67). Catalysed by dihydroxycyclohexadiene carboxylate dehydrogenase: benD.
(5) New starting compound: o-Toluate <=> 1,2-Dihydroxy-6-methylcyclohexa-3,5-dienecarboxylate. o-Toluate + Oxygen + NADH + H+ <=> 1,2-Dihydroxy-6-methylcyclohexa-3,5-dienecarboxylate + NAD+ (R05428, EC 1.14.12.-). Catalysed by benzoate/toluate 1,2-dioxygenase subunit alpha: benA; benzoate/toluate 1,2-dioxygenase subunit beta: benB; benzoate/toluate 1,2-dioxygenase reductase component: CX676_12385.
(6) 1,2-Dihydroxy-6-methylcyclohexa-3,5-dienecarboxylate <=> 2,3-Dihydroxytoluene. 1,2-Dihydroxy-6-methylcyclohexa-3,5-dienecarboxylate + NAD+ <=> 2,3-Dihydroxytoluene + NADH + CO2 + H+ (R05314, EC 1.3.1.68). Catalysed by dihydroxycyclohexadiene carboxylate dehydrogenase: benD.
(7) New starting compound: m-Methylbenzoate <=> 1,6-Dihydroxy-5-methylcyclohexa-2,4-dienecarboxylate. m-Methylbenzoate + NADH + Oxygen + H+ <=> 1,6-Dihydroxy-5-methylcyclohexa-2,4-dienecarboxylate + NAD+ (R05665, EC 1.14.12.-). Catalysed by benzoate/toluate 1,2-dioxygenase subunit alpha: benA; benzoate/toluate 1,2-dioxygenase subunit beta: benB; benzoate/toluate 1,2-dioxygenase reductase component: CX676_12385.
(8) 1,6-Dihydroxy-5-methylcyclohexa-2,4-dienecarboxylate <=> 2,3-Dihydroxytoluene. 1,6-Dihydroxy-5-methylcyclohexa-2,4-dienecarboxylate + NAD+ <=> 2,3-Dihydroxytoluene + CO2 + NADH + H+ (R05309, EC 1.3.1.-). Catalysed by dihydroxycyclohexadiene carboxylate dehydrogenase: benD.

## Shikimate pathway, phosphoenolpyruvate + erythrose-4P => chorismate (module M00022, complete in this genome)
(1) Phosphoenolpyruvate + D-Erythrose 4-phosphate <=> 2-Dehydro-3-deoxy-D-arabino-heptonate 7-phosphate. Phosphoenolpyruvate + D-Erythrose 4-phosphate + H2O <=> 2-Dehydro-3-deoxy-D-arabino-heptonate 7-phosphate + Orthophosphate (R01826, EC 2.5.1.54). Catalysed by 3-deoxy-7-phosphoheptulonate synthase: CX676_02400.
(2) 2-Dehydro-3-deoxy-D-arabino-heptonate 7-phosphate <=> 3-Dehydroquinate. 2-Dehydro-3-deoxy-D-arabino-heptonate 7-phosphate <=> 3-Dehydroquinate + Orthophosphate (R03083, EC 4.2.3.4). Catalysed by 3-dehydroquinate synthase: CX676_02490.
(3) 3-Dehydroquinate <=> 3-Dehydroshikimate. 3-Dehydroquinate <=> 3-Dehydroshikimate + H2O (R03084, EC 4.2.1.10). Catalysed by 3-dehydroquinate dehydratase II: aroQ (CX676_18180).
(4) 3-Dehydroshikimate <=> Shikimate. Shikimate + NADP+ <=> 3-Dehydroshikimate + NADPH + H+ (R02413, EC 1.1.1.25). Catalysed by shikimate dehydrogenase: CX676_13760.
(5) Shikimate <=> Shikimate 3-phosphate. ATP + Shikimate <=> ADP + Shikimate 3-phosphate (R02412, EC 2.7.1.71). Catalysed by shikimate kinase: CX676_02495.
(6) Shikimate 3-phosphate <=> 5-O-(1-Carboxyvinyl)-3-phosphoshikimate. Phosphoenolpyruvate + Shikimate 3-phosphate <=> Orthophosphate + 5-O-(1-Carboxyvinyl)-3-phosphoshikimate (R03460, EC 2.5.1.19). Catalysed by 3-phosphoshikimate 1-carboxyvinyltransferase: aroA (CX676_03485).
(7) 5-O-(1-Carboxyvinyl)-3-phosphoshikimate <=> Chorismate. 5-O-(1-Carboxyvinyl)-3-phosphoshikimate <=> Chorismate + Orthophosphate (R01714, EC 4.2.3.5). Catalysed by chorismate synthase: CX676_12930.

## UDP-MurNAc biosynthesis, Fru-6P => UDP-MurNAc (module M00995, complete in this genome)
(1) D-Fructose 6-phosphate <=> D-Glucosamine 6-phosphate. L-Glutamine + D-Fructose 6-phosphate <=> L-Glutamate + D-Glucosamine 6-phosphate (R00768, EC 2.6.1.16). Catalysed by glutamine---fructose-6-phosphate transaminase (isomerizing): glmS (CX676_00420).
(2) D-Glucosamine 6-phosphate <=> alpha-D-Glucosamine 1-phosphate. alpha-D-Glucosamine 1-phosphate <=> D-Glucosamine 6-phosphate (R02060, EC 5.4.2.10). Catalysed by phosphoglucosamine mutase: CX676_06035.
(3) alpha-D-Glucosamine 1-phosphate <=> N-Acetyl-alpha-D-glucosamine 1-phosphate. Acetyl-CoA + alpha-D-Glucosamine 1-phosphate <=> CoA + N-Acetyl-alpha-D-glucosamine 1-phosphate (R05332, EC 2.3.1.157). Catalysed by bifunctional UDP-N-acetylglucosamine pyrophosphorylase / glucosamine-1-phosphate N-acetyltransferase: glmU (CX676_00425).
(4) N-Acetyl-alpha-D-glucosamine 1-phosphate <=> UDP-N-acetyl-alpha-D-glucosamine. UTP + N-Acetyl-alpha-D-glucosamine 1-phosphate <=> Diphosphate + UDP-N-acetyl-alpha-D-glucosamine (R00416, EC 2.7.7.23). Catalysed by bifunctional UDP-N-acetylglucosamine pyrophosphorylase / glucosamine-1-phosphate N-acetyltransferase: glmU.
(5) UDP-N-acetyl-alpha-D-glucosamine <=> UDP-N-acetyl-3-(1-carboxyvinyl)-D-glucosamine. Phosphoenolpyruvate + UDP-N-acetyl-alpha-D-glucosamine <=> UDP-N-acetyl-3-(1-carboxyvinyl)-D-glucosamine + Orthophosphate (R00660, EC 2.5.1.7). Catalysed by UDP-N-acetylglucosamine 1-carboxyvinyltransferase: murA (CX676_07310).
(6) UDP-N-acetyl-3-(1-carboxyvinyl)-D-glucosamine <=> UDP-N-acetylmuramate. UDP-N-acetylmuramate + NAD+ <=> UDP-N-acetyl-3-(1-carboxyvinyl)-D-glucosamine + NADH + H+ (R03191, EC 1.3.1.98). Catalysed by UDP-N-acetylmuramate dehydrogenase: CX676_09475. Alternatively: UDP-N-acetylmuramate + NADP+ <=> UDP-N-acetyl-3-(1-carboxyvinyl)-D-glucosamine + NADPH + H+ (R03192, EC 1.3.1.98). Catalysed by UDP-N-acetylmuramate dehydrogenase: CX676_09475.

## Tryptophan biosynthesis, chorismate => tryptophan (module M00023, complete in this genome)
(1) Chorismate <=> Anthranilate. Chorismate + Ammonia <=> Anthranilate + Pyruvate + H2O (R00985, EC 4.1.3.27). Catalysed by anthranilate synthase component I: CX676_06460; anthranilate synthase component II: CX676_06480. Alternatively: Chorismate + L-Glutamine <=> Anthranilate + Pyruvate + L-Glutamate (R00986, EC 4.1.3.27). Catalysed by anthranilate synthase component I: CX676_06460; anthranilate synthase component II: CX676_06480.
(2) Anthranilate <=> N-(5-Phospho-D-ribosyl)anthranilate. N-(5-Phospho-D-ribosyl)anthranilate + Diphosphate <=> Anthranilate + 5-Phospho-alpha-D-ribose 1-diphosphate (R01073, EC 2.4.2.18). Catalysed by anthranilate phosphoribosyltransferase: trpD (CX676_06485).
(3) N-(5-Phospho-D-ribosyl)anthranilate <=> 1-(2-Carboxyphenylamino)-1-deoxy-D-ribulose 5-phosphate (R03509, EC 5.3.1.24). Catalysed by phosphoribosylanthranilate isomerase: CX676_03275.
(4) 1-(2-Carboxyphenylamino)-1-deoxy-D-ribulose 5-phosphate <=> Indoleglycerol phosphate. 1-(2-Carboxyphenylamino)-1-deoxy-D-ribulose 5-phosphate <=> Indoleglycerol phosphate + CO2 + H2O (R03508, EC 4.1.1.48). Catalysed by indole-3-glycerol phosphate synthase: CX676_06495.
(5) Indoleglycerol phosphate <=> L-Tryptophan. L-Serine + Indoleglycerol phosphate <=> L-Tryptophan + D-Glyceraldehyde 3-phosphate + H2O (R02722, EC 4.2.1.20). Catalysed by tryptophan synthase alpha chain: CX676_03185; tryptophan synthase beta chain: trpB (CX676_03285).

## Pyrimidine degradation, uracil => beta-alanine, thymine => 3-aminoisobutanoate (module M00046, complete in this genome)
(1) Uracil <=> 5,6-Dihydrouracil. 5,6-Dihydrouracil + NAD+ <=> Uracil + NADH + H+ (R00977, EC 1.3.1.1). Catalysed by dihydropyrimidine dehydrogenase (NAD+) subunit PreT: CX676_04070; dihydropyrimidine dehydrogenase (NAD+) subunit PreA: CX676_04060.
(2) 5,6-Dihydrouracil <=> 3-Ureidopropionate. 5,6-Dihydrouracil + H2O <=> 3-Ureidopropionate (R02269, EC 3.5.2.2). Catalysed by dihydropyrimidinase: hydA (CX676_04150).
(3) 3-Ureidopropionate <=> beta-Alanine. 3-Ureidopropionate + H2O <=> beta-Alanine + CO2 + Ammonia (R00905, EC 3.5.1.6). Catalysed by beta-ureidopropionase / N-carbamoyl-L-amino-acid hydrolase: CX676_04160.
(4) New starting compound: Thymine <=> (R)-5,6-Dihydrothymine. (R)-5,6-Dihydrothymine + NAD+ <=> Thymine + NADH + H+ (R11026, EC 1.3.1.1). Catalysed by dihydropyrimidine dehydrogenase (NAD+) subunit PreT: CX676_04070; dihydropyrimidine dehydrogenase (NAD+) subunit PreA: CX676_04060.
(5) (R)-5,6-Dihydrothymine <=> (R)-3-Ureidoisobutyrate. (R)-5,6-Dihydrothymine + H2O <=> (R)-3-Ureidoisobutyrate (R03055, EC 3.5.2.2). Catalysed by dihydropyrimidinase: hydA.
(6) (R)-3-Ureidoisobutyrate <=> (R)-3-Amino-2-methylpropanoate. (R)-3-Ureidoisobutyrate + H2O <=> (R)-3-Amino-2-methylpropanoate + CO2 + Ammonia (R04666, EC 3.5.1.6). Catalysed by beta-ureidopropionase / N-carbamoyl-L-amino-acid hydrolase: CX676_04160.

## NAD biosynthesis, aspartate => quinolinate => NAD (module M00115, complete in this genome)
(1) L-Aspartate <=> Iminoaspartate. L-Aspartate + Oxygen <=> Iminoaspartate + Hydrogen peroxide (R00481, EC 1.4.3.16). Catalysed by L-aspartate oxidase: CX676_01410. Alternatively: L-Aspartate + NAD+ <=> Iminoaspartate + NADH + H+ (R07410, EC 1.4.1.29). Catalysed by iminosuccinate reductase: CX676_03990.
(2) Iminoaspartate <=> Quinolinate. Quinolinate + 2 H2O + Orthophosphate <=> Iminoaspartate + Glycerone phosphate (R04292, EC 2.5.1.72). Catalysed by quinolinate synthase: CX676_01415.
(3) Quinolinate <=> Nicotinate D-ribonucleotide. Nicotinate D-ribonucleotide + Diphosphate + CO2 <=> Quinolinate + 5-Phospho-alpha-D-ribose 1-diphosphate (R03348, EC 2.4.2.19). Catalysed by nicotinate-nucleotide pyrophosphorylase (carboxylating): nadC (CX676_19940).
(4) Nicotinate D-ribonucleotide <=> Deamino-NAD+. ATP + Nicotinate D-ribonucleotide <=> Diphosphate + Deamino-NAD+ (R03005, EC 2.7.7.18). Catalysed by nicotinate-nucleotide adenylyltransferase: CX676_03090.
(5) Deamino-NAD+ <=> NAD+. ATP + Deamino-NAD+ + Ammonia <=> AMP + Diphosphate + NAD+ (R00189, EC 6.3.1.5). Catalysed by NAD+ synthase: CX676_17770.

## Adenine ribonucleotide degradation, AMP => Urate (module M00958, complete in this genome)
(1) AMP <=> IMP. Reaction R00181. No gene is listed for this step.
(2) IMP <=> Inosine. IMP + H2O <=> Inosine + Orthophosphate (R01126, EC 3.1.3.5). Catalysed by 5'/3'-nucleotidase: CX676_15550; 5'-nucleotidase / UDP-sugar diphosphatase: CX676_02380.
(3) From the substrate of step 1: AMP <=> Adenosine. AMP + H2O <=> Adenosine + Orthophosphate (R00183, EC 3.1.3.5). Catalysed by 5'/3'-nucleotidase: CX676_15550; 5'-nucleotidase / UDP-sugar diphosphatase: CX676_02380.
(4) Adenosine <=> Inosine. Adenosine + H2O <=> Inosine + Ammonia (R01560, EC 3.5.4.4). Catalysed by adenosine deaminase: CX676_06205; purine-nucleoside/S-methyl-5'-thioadenosine phosphorylase / adenosine deaminase: CX676_06155.
(5) Inosine <=> Hypoxanthine. Inosine + Orthophosphate <=> Hypoxanthine + alpha-D-Ribose 1-phosphate (R01863, EC 2.4.2.1). Catalysed by purine-nucleoside phosphorylase: CX676_18575; purine-nucleoside/S-methyl-5'-thioadenosine phosphorylase / adenosine deaminase: CX676_06155.
(6) Hypoxanthine <=> Xanthine. Hypoxanthine + NAD+ + H2O <=> Xanthine + NADH + H+ (R01768, EC 1.17.1.4). Catalysed by xanthine dehydrogenase YagR molybdenum-binding subunit: CX676_18215; xanthine dehydrogenase YagS FAD-binding subunit: CX676_18220; xanthine dehydrogenase small subunit: xdhA (CX676_04225); xanthine dehydrogenase large subunit: xdhB (CX676_04230); xanthine dehydrogenase YagT iron-sulfur-binding subunit: CX676_18225.
(7) Xanthine <=> Urate. Xanthine + NAD+ + H2O <=> Urate + NADH + H+ (R02103, EC 1.17.1.4). Catalysed by xanthine dehydrogenase YagR molybdenum-binding subunit: CX676_18215; xanthine dehydrogenase YagS FAD-binding subunit: CX676_18220; xanthine dehydrogenase small subunit: xdhA; xanthine dehydrogenase large subunit: xdhB; xanthine dehydrogenase YagT iron-sulfur-binding subunit: CX676_18225.

## Ornithine biosynthesis, glutamate => ornithine (module M00028, complete in this genome)
(1) L-Glutamate <=> N-Acetyl-L-glutamate. Acetyl-CoA + L-Glutamate <=> CoA + N-Acetyl-L-glutamate (R00259, EC 2.3.1.1). Catalysed by glutamate N-acetyltransferase / amino-acid N-acetyltransferase: CX676_11465.
(2) N-Acetyl-L-glutamate <=> N-Acetyl-L-glutamate 5-phosphate. ATP + N-Acetyl-L-glutamate <=> ADP + N-Acetyl-L-glutamate 5-phosphate (R02649, EC 2.7.2.8). Catalysed by acetylglutamate kinase: argB (CX676_19195).
(3) N-Acetyl-L-glutamate 5-phosphate <=> N-Acetyl-L-glutamate 5-semialdehyde. N-Acetyl-L-glutamate 5-semialdehyde + Orthophosphate + NADP+ <=> N-Acetyl-L-glutamate 5-phosphate + NADPH + H+ (R03443, EC 1.2.1.38). Catalysed by N-acetyl-gamma-glutamyl-phosphate reductase: argC (CX676_13595).
(4) N-Acetyl-L-glutamate 5-semialdehyde <=> N-Acetylornithine. N-Acetylornithine + 2-Oxoglutarate <=> N-Acetyl-L-glutamate 5-semialdehyde + L-Glutamate (R02283, EC 2.6.1.11). Catalysed by acetylornithine/N-succinyldiaminopimelate aminotransferase: CX676_10560.
(5) N-Acetylornithine <=> L-Ornithine. N-Acetylornithine + L-Glutamate <=> L-Ornithine + N-Acetyl-L-glutamate (R02282, EC 2.3.1.35). Catalysed by glutamate N-acetyltransferase / amino-acid N-acetyltransferase: CX676_11465.

## Guanine ribonucleotide biosynthesis, IMP => GDP,GTP (module M00050, complete in this genome)
(1) IMP <=> Xanthosine 5'-phosphate. IMP + NAD+ + H2O <=> Xanthosine 5'-phosphate + NADH + H+ (R01130, EC 1.1.1.205). Catalysed by IMP dehydrogenase: CX676_04330.
(2) Xanthosine 5'-phosphate <=> GMP. ATP + Xanthosine 5'-phosphate + Ammonia <=> AMP + Diphosphate + GMP (R01230, EC 6.3.5.2). Catalysed by GMP synthase (glutamine-hydrolysing): guaA (CX676_01270). Alternatively: ATP + Xanthosine 5'-phosphate + L-Glutamine + H2O <=> AMP + Diphosphate + GMP + L-Glutamate (R01231, EC 6.3.5.2). Catalysed by GMP synthase (glutamine-hydrolysing): guaA.
(3) GMP <=> GDP. ATP + GMP <=> ADP + GDP (R00332, EC 2.7.4.8). Catalysed by guanylate kinase: CX676_06300.
(4) GDP <=> GTP. ATP + GDP <=> ADP + GTP (R00330, EC 2.7.4.6). Catalysed by nucleoside-diphosphate kinase: CX676_07540.

## Pyrimidine ribonucleotide biosynthesis, UMP => UDP/UTP,CDP/CTP (module M00052, complete in this genome)
(1) UMP <=> UDP. ATP + UMP <=> ADP + UDP (R00158, EC 2.7.4.22). Catalysed by uridylate kinase: CX676_05020.
(2) UDP <=> UTP. ATP + UDP <=> ADP + UTP (R00156, EC 2.7.4.6). Catalysed by nucleoside-diphosphate kinase: CX676_07540.
(3) UTP <=> CTP. ATP + UTP + Ammonia <=> ADP + Orthophosphate + CTP (R00571, EC 6.3.4.2). Catalysed by CTP synthase: CX676_00145. Alternatively: ATP + UTP + L-Glutamine + H2O <=> ADP + Orthophosphate + CTP + L-Glutamate (R00573, EC 6.3.4.2). Catalysed by CTP synthase: CX676_00145.
(4) CTP <=> CDP. ATP + CDP <=> ADP + CTP (R00570, EC 2.7.4.6). Catalysed by nucleoside-diphosphate kinase: CX676_07540.

## Histidine degradation, histidine => N-formiminoglutamate => glutamate (module M00045, complete in this genome)
(1) L-Histidine <=> Urocanate. L-Histidine <=> Urocanate + Ammonia (R01168, EC 4.3.1.3). Catalysed by histidine ammonia-lyase: hutH (CX676_06570).
(2) Urocanate <=> 4-Imidazolone-5-propanoate. 4-Imidazolone-5-propanoate <=> Urocanate + H2O (R02914, EC 4.2.1.49). Catalysed by urocanate hydratase: CX676_06560.
(3) 4-Imidazolone-5-propanoate <=> N-Formimino-L-glutamate. 4-Imidazolone-5-propanoate + H2O <=> N-Formimino-L-glutamate (R02288, EC 3.5.2.7). Catalysed by imidazolonepropionase: CX676_06575.
(4) N-Formimino-L-glutamate <=> N-Formyl-L-glutamate. N-Formimino-L-glutamate + H2O <=> N-Formyl-L-glutamate + Ammonia (R02286, EC 3.5.3.13). Catalysed by formimidoylglutamate deiminase: CX676_06580.
(5) N-Formyl-L-glutamate <=> L-Glutamate. N-Formyl-L-glutamate + H2O <=> Formate + L-Glutamate (R00525, EC 3.5.1.68). Catalysed by N-formylglutamate deformylase: hutG (CX676_06565).

## Coenzyme A biosynthesis, pantothenate => CoA (module M00120, complete in this genome)
(1) Pantothenate <=> D-4'-Phosphopantothenate. ATP + Pantothenate <=> ADP + D-4'-Phosphopantothenate (R03018, EC 2.7.1.33). Catalysed by type III pantothenate kinase: CX676_00400.
